Reactions with no subsystem in Saccharomyces cerevisiae S288C (part 22 of 154)
Subsystem of pcYeast (hongzhonglu/Unified_Yeast_GEMs_Database), a genome-scale metabolic model of Saccharomyces cerevisiae S288C. It holds 16594 reactions and 677 genes.

2282. Gln UUG CAA CAG loading (Gln_UUG_CAA_CAG_loading_mitochondrion)
   ATP + L-glutamine + tRNA Gln UUG CAG transcript D 20 Y 38 m5U 54 Y 55 CCA => AMP + diphosphate + Gln-tRNA(CAG)  (mitochondrion)

2283. Gly UCC GGU GGC loading (Gly_UCC_GGU_GGC_loading_mitochondrion)
   ATP + L-glycine + tRNA Gly UCC GGC transcript D 17 D 20 m22G 26 Y 31 i6A 37 m5U 54 Y 55 CCA => AMP + diphosphate + Gly-tRNA(GGC)  (mitochondrion)
   Genes: GRS1 [YBR121C]

2284. Gly UCC GGU GGC GGA loading (Gly_UCC_GGU_GGC_GGA_loading_mitochondrion)
   ATP + L-glycine + tRNA Gly UCC GGA transcript D 17 D 20 m22G 26 Y 31 i6A 37 m5U 54 Y 55 CCA => AMP + diphosphate + Gly-tRNA(GGA)  (mitochondrion)
   Genes: GRS1 [YBR121C]

2285. Gly UCC GGU GGC GGA GGG loading (Gly_UCC_GGU_GGC_GGA_GGG_loading_mitochondrion)
   ATP + L-glycine + tRNA Gly UCC GGG transcript D 17 D 20 m22G 26 Y 31 i6A 37 m5U 54 Y 55 CCA => AMP + diphosphate + Gly-tRNA(GGG)  (mitochondrion)
   Genes: GRS1 [YBR121C]

2286. tRNA_Trp_UCA_UGA_cmnm5U_34_mitochondrion
   L-glycine + tRNA Trp UCA UGA transcript D 16 D 20 Y 31 => tRNA Trp UCA UGA transcript D 16 D 20 Y 31 cmnm5U 34  (mitochondrion)

2287. tRNA_Trp_UCA_UGA_Y_38_mitochondrion
   tRNA Trp UCA UGA transcript D 16 D 20 Y 31 cmnm5U 34 => tRNA Trp UCA UGA transcript D 16 D 20 Y 31 cmnm5U 34 Y 38  (mitochondrion)

2288. tRNA_Trp_UCA_UGA_m5U_54_mitochondrion
   S-adenosyl-L-methionine + tRNA Trp UCA UGA transcript D 16 D 20 Y 31 cmnm5U 34 Y 38 => H+ + S-adenosyl-L-homocysteine + tRNA Trp UCA UGA transcript D 16 D 20 Y 31 cmnm5U 34 Y 38 m5U 54  (mitochondrion)

2289. tRNA_Trp_UCA_UGA_Y_55_mitochondrion
   tRNA Trp UCA UGA transcript D 16 D 20 Y 31 cmnm5U 34 Y 38 m5U 54 => tRNA Trp UCA UGA transcript D 16 D 20 Y 31 cmnm5U 34 Y 38 m5U 54 Y 55  (mitochondrion)

2290. tRNA_Trp_UCA_UGA adding CCA to the tRNA into mitochondrion (tRNA_Trp_UCA_UGA_adding_CCA_mitochondrion)
   ATP + 2 CTP + tRNA Trp UCA UGA transcript D 16 D 20 Y 31 cmnm5U 34 Y 38 m5U 54 Y 55 => 3 diphosphate + tRNA Trp UCA UGA transcript D 16 D 20 Y 31 cmnm5U 34 Y 38 m5U 54 Y 55 CCA  (mitochondrion)

2291. Trp UCA UGA loading (Trp_UCA_UGA_loading_mitochondrion)
   ATP + L-tryptophan + tRNA Trp UCA UGA transcript D 16 D 20 Y 31 cmnm5U 34 Y 38 m5U 54 Y 55 CCA => AMP + diphosphate + Trp-tRNA(UGA)  (mitochondrion)
   Genes: MSW1 [YDR268W]

2292. tRNA_Trp_UCA_UGG_cmnm5U_34_mitochondrion
   L-glycine + tRNA Trp UCA UGG transcript D 16 D 20 Y 31 => tRNA Trp UCA UGG transcript D 16 D 20 Y 31 cmnm5U 34  (mitochondrion)

2293. tRNA_Trp_UCA_UGG_Y_38_mitochondrion
   tRNA Trp UCA UGG transcript D 16 D 20 Y 31 cmnm5U 34 => tRNA Trp UCA UGG transcript D 16 D 20 Y 31 cmnm5U 34 Y 38  (mitochondrion)

2294. tRNA_Trp_UCA_UGG_m5U_54_mitochondrion
   S-adenosyl-L-methionine + tRNA Trp UCA UGG transcript D 16 D 20 Y 31 cmnm5U 34 Y 38 => H+ + S-adenosyl-L-homocysteine + tRNA Trp UCA UGG transcript D 16 D 20 Y 31 cmnm5U 34 Y 38 m5U 54  (mitochondrion)

2295. tRNA_Trp_UCA_UGG_Y_55_mitochondrion
   tRNA Trp UCA UGG transcript D 16 D 20 Y 31 cmnm5U 34 Y 38 m5U 54 => tRNA Trp UCA UGG transcript D 16 D 20 Y 31 cmnm5U 34 Y 38 m5U 54 Y 55  (mitochondrion)

2296. tRNA_Trp_UCA_UGA_UGG adding CCA to the tRNA into mitochondrion (tRNA_Trp_UCA_UGA_UGG_adding_CCA_mitochondrion)
   ATP + 2 CTP + tRNA Trp UCA UGG transcript D 16 D 20 Y 31 cmnm5U 34 Y 38 m5U 54 Y 55 => 3 diphosphate + tRNA Trp UCA UGG transcript D 16 D 20 Y 31 cmnm5U 34 Y 38 m5U 54 Y 55 CCA  (mitochondrion)

2297. Trp UCA UGA UGG loading (Trp_UCA_UGA_UGG_loading_mitochondrion)
   ATP + L-tryptophan + tRNA Trp UCA UGG transcript D 16 D 20 Y 31 cmnm5U 34 Y 38 m5U 54 Y 55 CCA => AMP + diphosphate + Trp-tRNA(UGG)  (mitochondrion)
   Genes: MSW1 [YDR268W]

2298. tRNA_Leu_UAA_UUA_cmnm5U_34_mitochondrion
   L-glycine + tRNA Leu UAA UUA transcript D 16 D 20 m22G 26 Y 31 => tRNA Leu UAA UUA transcript D 16 D 20 m22G 26 Y 31 cmnm5U 34  (mitochondrion)

2299. tRNA_Leu_UAA_UUA_m1G_37_mitochondrion
   S-adenosyl-L-methionine + tRNA Leu UAA UUA transcript D 16 D 20 m22G 26 Y 31 cmnm5U 34 => H+ + S-adenosyl-L-homocysteine + tRNA Leu UAA UUA transcript D 16 D 20 m22G 26 Y 31 cmnm5U 34 m1G 37  (mitochondrion)

2300. tRNA_Leu_UAA_UUA_Y_38_mitochondrion
   tRNA Leu UAA UUA transcript D 16 D 20 m22G 26 Y 31 cmnm5U 34 m1G 37 => tRNA Leu UAA UUA transcript D 16 D 20 m22G 26 Y 31 cmnm5U 34 m1G 37 Y 38  (mitochondrion)

2301. tRNA_Leu_UAA_UUA_m5U_54_mitochondrion
   S-adenosyl-L-methionine + tRNA Leu UAA UUA transcript D 16 D 20 m22G 26 Y 31 cmnm5U 34 m1G 37 Y 38 => H+ + S-adenosyl-L-homocysteine + tRNA Leu UAA UUA transcript D 16 D 20 m22G 26 Y 31 cmnm5U 34 m1G 37 Y 38 m5U 54  (mitochondrion)

2302. tRNA_Leu_UAA_UUA_Y_55_mitochondrion
   tRNA Leu UAA UUA transcript D 16 D 20 m22G 26 Y 31 cmnm5U 34 m1G 37 Y 38 m5U 54 => tRNA Leu UAA UUA transcript D 16 D 20 m22G 26 Y 31 cmnm5U 34 m1G 37 Y 38 m5U 54 Y 55  (mitochondrion)

2303. tRNA_Leu_UAA_UUA adding CCA to the tRNA into mitochondrion (tRNA_Leu_UAA_UUA_adding_CCA_mitochondrion)
   ATP + 2 CTP + tRNA Leu UAA UUA transcript D 16 D 20 m22G 26 Y 31 cmnm5U 34 m1G 37 Y 38 m5U 54 Y 55 => 3 diphosphate + tRNA Leu UAA UUA transcript D 16 D 20 m22G 26 Y 31 cmnm5U 34 m1G 37 Y 38 m5U 54 Y 55 CCA  (mitochondrion)

2304. Leu UAA UUA loading (Leu_UAA_UUA_loading_mitochondrion)
   ATP + L-leucine + tRNA Leu UAA UUA transcript D 16 D 20 m22G 26 Y 31 cmnm5U 34 m1G 37 Y 38 m5U 54 Y 55 CCA => AMP + diphosphate + Leu-tRNA(UUA)  (mitochondrion)
   Genes: NAM2 [YLR382C]

2305. tRNA_Leu_UAA_UUG_cmnm5U_34_mitochondrion
   L-glycine + tRNA Leu UAA UUG transcript D 16 D 20 m22G 26 Y 31 => tRNA Leu UAA UUG transcript D 16 D 20 m22G 26 Y 31 cmnm5U 34  (mitochondrion)

2306. tRNA_Leu_UAA_UUG_m1G_37_mitochondrion
   S-adenosyl-L-methionine + tRNA Leu UAA UUG transcript D 16 D 20 m22G 26 Y 31 cmnm5U 34 => H+ + S-adenosyl-L-homocysteine + tRNA Leu UAA UUG transcript D 16 D 20 m22G 26 Y 31 cmnm5U 34 m1G 37  (mitochondrion)

2307. tRNA_Leu_UAA_UUG_Y_38_mitochondrion
   tRNA Leu UAA UUG transcript D 16 D 20 m22G 26 Y 31 cmnm5U 34 m1G 37 => tRNA Leu UAA UUG transcript D 16 D 20 m22G 26 Y 31 cmnm5U 34 m1G 37 Y 38  (mitochondrion)

2308. tRNA_Leu_UAA_UUG_m5U_54_mitochondrion
   S-adenosyl-L-methionine + tRNA Leu UAA UUG transcript D 16 D 20 m22G 26 Y 31 cmnm5U 34 m1G 37 Y 38 => H+ + S-adenosyl-L-homocysteine + tRNA Leu UAA UUG transcript D 16 D 20 m22G 26 Y 31 cmnm5U 34 m1G 37 Y 38 m5U 54  (mitochondrion)

2309. tRNA_Leu_UAA_UUG_Y_55_mitochondrion
   tRNA Leu UAA UUG transcript D 16 D 20 m22G 26 Y 31 cmnm5U 34 m1G 37 Y 38 m5U 54 => tRNA Leu UAA UUG transcript D 16 D 20 m22G 26 Y 31 cmnm5U 34 m1G 37 Y 38 m5U 54 Y 55  (mitochondrion)

2310. tRNA_Leu_UAA_UUA_UUG adding CCA to the tRNA into mitochondrion (tRNA_Leu_UAA_UUA_UUG_adding_CCA_mitochondrion)
   ATP + 2 CTP + tRNA Leu UAA UUG transcript D 16 D 20 m22G 26 Y 31 cmnm5U 34 m1G 37 Y 38 m5U 54 Y 55 => 3 diphosphate + tRNA Leu UAA UUG transcript D 16 D 20 m22G 26 Y 31 cmnm5U 34 m1G 37 Y 38 m5U 54 Y 55 CCA  (mitochondrion)

2311. Leu UAA UUA UUG loading (Leu_UAA_UUA_UUG_loading_mitochondrion)
   ATP + L-leucine + tRNA Leu UAA UUG transcript D 16 D 20 m22G 26 Y 31 cmnm5U 34 m1G 37 Y 38 m5U 54 Y 55 CCA => AMP + diphosphate + Leu-tRNA(UUG)  (mitochondrion)
   Genes: NAM2 [YLR382C]

2312. r_0761_forward
   L-glutamate + acetyl-CoA => H+ + CoA + N-acetyl-L-glutamate  (mitochondrion)
   Genes: ARG7 [YMR062C]

2313. r_0818_forward
   L-glutamate + N(2)-acetyl-L-ornithine => N-acetyl-L-glutamate + ornithine  (mitochondrion)
   Genes: ARG7 [YMR062C]

2314. r_1088_reverse
   L-glutamate + 3-methyl-2-oxobutanoate => 2-oxoglutarate + L-valine  (mitochondrion)
   Genes: BAT1 [YHR208W]

2315. r_1838_forward
   H2O + acetyl-CoA + 2-oxoglutarate => H+ + CoA + homocitrate  (mitochondrion)
   Genes: LYS21 [YDL131W]

2316. r_0027_forward
   homocitrate => H2O + but-1-ene-1,2,4-tricarboxylic acid  (mitochondrion)
   Genes: LYS4 [YDR234W]

2317. r_0027_reverse
   H2O + but-1-ene-1,2,4-tricarboxylic acid => homocitrate  (mitochondrion)
   Genes: LYS4 [YDR234W]

2318. r_0542_forward
   H2O + but-1-ene-1,2,4-tricarboxylic acid => homoisocitrate  (mitochondrion)
   Genes: LYS4 [YDR234W]

2319. r_0542_reverse
   homoisocitrate => H2O + but-1-ene-1,2,4-tricarboxylic acid  (mitochondrion)
   Genes: LYS4 [YDR234W]

2320. r_0545_forward
   NAD + homoisocitrate => H+ + NADH + CO2 + 2-oxoadipic acid  (mitochondrion)
   Genes: LYS12 [YIL094C]

2321. r_1838_forward
   H2O + acetyl-CoA + 2-oxoglutarate => H+ + CoA + homocitrate  (mitochondrion)
   Genes: LYS20 [YDL182W]

2322. Glu UUC GAA loading (Glu_UUC_GAA_loading_mitochondrion)
   L-glutamate + ATP + tRNA Glu UUC GAA transcript D 20 Y 27 m5U 54 Y 55 CCA => AMP + diphosphate + Glu-tRNA(GAA)  (mitochondrion)
   Genes: MSE1 [YOL033W]

2323. Glu UUC GAA GAG loading (Glu_UUC_GAA_GAG_loading_mitochondrion)
   L-glutamate + ATP + tRNA Glu UUC GAG transcript D 20 Y 27 m5U 54 Y 55 CCA => AMP + diphosphate + Glu-tRNA(GAG)  (mitochondrion)
   Genes: MSE1 [YOL033W]

2324. r_0210_forward
   ATP + L-arginine + tRNA(Arg), mitchondrial => AMP + diphosphate + Arg-tRNA(Arg)  (mitochondrion)
   Genes: MSR1 [YHR091C]

2325. Arg ACG CGU loading (Arg_ACG_CGU_loading_mitochondrion)
   ATP + L-arginine + tRNA Arg ACG CGU transcript D 16 D 20 Y 27 Y 38 m5U 54 Y 55 CCA => AMP + diphosphate + Arg-tRNA(CGU)  (mitochondrion)
   Genes: MSR1 [YHR091C]

2326. Arg ACG CGU CGC loading (Arg_ACG_CGU_CGC_loading_mitochondrion)
   ATP + L-arginine + tRNA Arg ACG CGC transcript D 16 D 20 Y 27 Y 38 m5U 54 Y 55 CCA => AMP + diphosphate + Arg-tRNA(CGC)  (mitochondrion)
   Genes: MSR1 [YHR091C]

2327. Arg ACG CGU CGC CGA loading (Arg_ACG_CGU_CGC_CGA_loading_mitochondrion)
   ATP + L-arginine + tRNA Arg ACG CGA transcript D 16 D 20 Y 27 Y 38 m5U 54 Y 55 CCA => AMP + diphosphate + Arg-tRNA(CGA)  (mitochondrion)
   Genes: MSR1 [YHR091C]

2328. Arg ACG CGU CGC CGA CGG loading (Arg_ACG_CGU_CGC_CGA_CGG_loading_mitochondrion)
   ATP + L-arginine + tRNA Arg ACG CGG transcript D 16 D 20 Y 27 Y 38 m5U 54 Y 55 CCA => AMP + diphosphate + Arg-tRNA(CGG)  (mitochondrion)
   Genes: MSR1 [YHR091C]

2329. Arg UCU AGA AGG loading (Arg_UCU_AGA_AGG_loading_mitochondrion)
   ATP + L-arginine + tRNA Arg UCU AGG transcript D 16 D 20 Y 27 t6A 37 Y 39 m5U 54 Y 55 CCA => AMP + diphosphate + Arg-tRNA(AGG)  (mitochondrion)
   Genes: MSR1 [YHR091C]

2330. r_0213_forward
   ATP + L-asparagine + tRNA(Asn), mitchondrial => AMP + diphosphate + Asn-tRNA(Asn)  (mitochondrion)
   Genes: SLM5 [YCR024C]

2331. r_0221_forward
   ATP + L-aspartate + tRNA(Asp), mitchondrial => AMP + diphosphate + Asp-tRNA(Asp)  (mitochondrion)
   Genes: MSD1 [YPL104W]

2332. Asp GUC GAU loading (Asp_GUC_GAU_loading_mitochondrion)
   ATP + L-aspartate + tRNA Asp GUC GAU transcript D 20 CCA => AMP + diphosphate + Asp-tRNA(GAU)  (mitochondrion)
   Genes: MSD1 [YPL104W]

2333. Asp GUC GAU GAC loading (Asp_GUC_GAU_GAC_loading_mitochondrion)
   ATP + L-aspartate + tRNA Asp GUC GAC transcript D 20 CCA => AMP + diphosphate + Asp-tRNA(GAC)  (mitochondrion)
   Genes: MSD1 [YPL104W]

2334. Ser GCU AGU loading (Ser_GCU_AGU_loading_mitochondrion)
   ATP + L-serine + tRNA Ser GCU AGU transcript D 16 D 17 Y 28 Y 31 m5U 54 Y 55 CCA => AMP + diphosphate + Ser-tRNA(AGU)  (mitochondrion)
   Genes: DIA4 [YHR011W]

2335. Ser GCU AGU AGC loading (Ser_GCU_AGU_AGC_loading_mitochondrion)
   ATP + L-serine + tRNA Ser GCU AGC transcript D 16 D 17 Y 28 Y 31 m5U 54 Y 55 CCA => AMP + diphosphate + Ser-tRNA(AGC)  (mitochondrion)
   Genes: DIA4 [YHR011W]

2336. Ser UGA UCU loading (Ser_UGA_UCU_loading_mitochondrion)
   ATP + L-serine + tRNA Ser UGA UCU transcript D 16 D 20 m2G 10 Y 28 Y 32 m1G 37 Y 39 m5U 54 Y 55 CCA => AMP + diphosphate + Ser-tRNA(UCU)  (mitochondrion)
   Genes: DIA4 [YHR011W]

2337. Ser UGA UCU UCC loading (Ser_UGA_UCU_UCC_loading_mitochondrion)
   ATP + L-serine + tRNA Ser UGA UCC transcript D 16 D 20 m2G 10 Y 28 Y 32 m1G 37 Y 39 m5U 54 Y 55 CCA => AMP + diphosphate + Ser-tRNA(UCC)  (mitochondrion)
   Genes: DIA4 [YHR011W]

2338. Ser UGA UCU UCC UCA loading (Ser_UGA_UCU_UCC_UCA_loading_mitochondrion)
   ATP + L-serine + tRNA Ser UGA UCA transcript D 16 D 20 m2G 10 Y 28 Y 32 m1G 37 Y 39 m5U 54 Y 55 CCA => AMP + diphosphate + Ser-tRNA(UCA)  (mitochondrion)
   Genes: DIA4 [YHR011W]

2339. Ser UGA UCU UCC UCA UCG loading (Ser_UGA_UCU_UCC_UCA_UCG_loading_mitochondrion)
   ATP + L-serine + tRNA Ser UGA UCG transcript D 16 D 20 m2G 10 Y 28 Y 32 m1G 37 Y 39 m5U 54 Y 55 CCA => AMP + diphosphate + Ser-tRNA(UCG)  (mitochondrion)
   Genes: DIA4 [YHR011W]

2340. r_0540_forward
   ATP + L-histidine + tRNA(His), mitchondrial => AMP + diphosphate + His-tRNA(His)  (mitochondrion)
   Genes: HTS1 [YPR033C]

2341. His GUG CAU loading (His_GUG_CAU_loading_mitochondrion)
   ATP + L-histidine + tRNA His GUG CAU transcript D 17 D 20 Y 27 Y 32 m1G 37 Y 38 m5U 54 Y 55 CCA => AMP + diphosphate + His-tRNA(CAU)  (mitochondrion)
   Genes: HTS1 [YPR033C]

2342. His GUG CAU CAC loading (His_GUG_CAU_CAC_loading_mitochondrion)
   ATP + L-histidine + tRNA His GUG CAC transcript D 17 D 20 Y 27 Y 32 m1G 37 Y 38 m5U 54 Y 55 CCA => AMP + diphosphate + His-tRNA(CAC)  (mitochondrion)
   Genes: HTS1 [YPR033C]

2343. r_0666_forward
   ATP + L-isoleucine + tRNA(Ile), mitchondrial => AMP + diphosphate + Ile-tRNA(Ile)  (mitochondrion)
   Genes: ISM1 [YPL040C]

2344. Ile GAU AUU loading (Ile_GAU_AUU_loading_mitochondrion)
   ATP + L-isoleucine + tRNA Ile GAU AUU transcript D 16 D 17 D 20 Y 32 t6A 37 m5U 54 Y 55 CCA => AMP + diphosphate + Ile-tRNA(AUU)  (mitochondrion)
   Genes: ISM1 [YPL040C]

2345. Ile GAU AUU AUC loading (Ile_GAU_AUU_AUC_loading_mitochondrion)
   ATP + L-isoleucine + tRNA Ile GAU AUC transcript D 16 D 17 D 20 Y 32 t6A 37 m5U 54 Y 55 CCA => AMP + diphosphate + Ile-tRNA(AUC)  (mitochondrion)
   Genes: ISM1 [YPL040C]

2346. Ala UGC GCU loading (Ala_UGC_GCU_loading_mitochondrion)
   ATP + L-alanine + tRNA Ala UGC GCU transcript m5U 54 Y 55 CCA => AMP + diphosphate + Ala-tRNA(GCU)  (mitochondrion)
   Genes: ALA1 [YOR335C]

2347. Ala UGC GCU GCC loading (Ala_UGC_GCU_GCC_loading_mitochondrion)
   ATP + L-alanine + tRNA Ala UGC GCC transcript m5U 54 Y 55 CCA => AMP + diphosphate + Ala-tRNA(GCC)  (mitochondrion)
   Genes: ALA1 [YOR335C]

2348. Ala UGC GCU GCC GCA loading (Ala_UGC_GCU_GCC_GCA_loading_mitochondrion)
   ATP + L-alanine + tRNA Ala UGC GCA transcript m5U 54 Y 55 CCA => AMP + diphosphate + Ala-tRNA(GCA)  (mitochondrion)
   Genes: ALA1 [YOR335C]

2349. Ala UGC GCU GCC GCA GCG loading (Ala_UGC_GCU_GCC_GCA_GCG_loading_mitochondrion)
   ATP + L-alanine + tRNA Ala UGC GCG transcript m5U 54 Y 55 CCA => AMP + diphosphate + Ala-tRNA(GCG)  (mitochondrion)
   Genes: ALA1 [YOR335C]

2350. r_0693_forward
   L-threonine => 2-oxobutanoate + ammonium  (mitochondrion)
   Genes: ILV1 [YER086W]

2351. r_0016_forward
   pyruvate + H+ + 2-oxobutanoate => (S)-2-acetyl-2-hydroxybutanoate + CO2  (mitochondrion)
   Genes: ILV2 [YMR108W]

2352. r_1043_forward
   ATP + L-threonine + tRNA(Thr), mitchondrial => AMP + diphosphate + Thr-tRNA(Thr)  (mitochondrion)
   Genes: MST1 [YKL194C]

2353. degradation misfolding of Q0140 into mitochondrion (Q0140_degradation_misfolding_mitochondrion)
   Q0140_misfolding => Q0140_subunit  (mitochondrion)

2354. Ser_GCU_AGU relase mitochondrion (Ser_GCU_AGU_relase_mitochondrion)
   tRNA(AGU) => tRNA Ser GCU AGU transcript D 16 D 17 Y 28 Y 31 m5U 54 Y 55 CCA  (mitochondrion)

2355. Met2_CAU_AUG_AUA relase mitochondrion (Met2_CAU_AUG_AUA_relase_mitochondrion)
   tRNA(AUA) => tRNA Met2 CAU AUA transcript D 16 D 17 D 20 Y 32 t6A 37 m5U 54 Y 55 CCA  (mitochondrion)

2356. Met2 CAU AUG AUA loading (Met2_CAU_AUG_AUA_loading_mitochondrion)
   ATP + L-methionine + tRNA Met2 CAU AUA transcript D 16 D 17 D 20 Y 32 t6A 37 m5U 54 Y 55 CCA => AMP + diphosphate + Met2-tRNA(AUA)  (mitochondrion)
   Genes: MSM1 [YGR171C]

2357. Ile_GAU_AUU_AUC relase mitochondrion (Ile_GAU_AUU_AUC_relase_mitochondrion)
   tRNA(AUC) => tRNA Ile GAU AUC transcript D 16 D 17 D 20 Y 32 t6A 37 m5U 54 Y 55 CCA  (mitochondrion)

2358. Met2_CAU_AUG relase mitochondrion (Met2_CAU_AUG_relase_mitochondrion)
   tRNA(AUG) => tRNA Met2 CAU AUG transcript D 16 D 17 D 20 Y 32 t6A 37 m5U 54 Y 55 CCA  (mitochondrion)

2359. Met2 CAU AUG loading (Met2_CAU_AUG_loading_mitochondrion)
   ATP + L-methionine + tRNA Met2 CAU AUG transcript D 16 D 17 D 20 Y 32 t6A 37 m5U 54 Y 55 CCA => AMP + diphosphate + Met2-tRNA(AUG)  (mitochondrion)
   Genes: MSM1 [YGR171C]

2360. Met1_CAU_AUG1 relase mitochondrion (Met1_CAU_AUG1_relase_mitochondrion)
   tRNA(AUG1) => tRNA Met1 CAU AUG1 transcript D 16 D 17 D 20 Y 32 t6A 37 m5U 54 Y 55 CCA  (mitochondrion)

2361. Met1 CAU AUG1 loading (Met1_CAU_AUG1_loading_mitochondrion)
   ATP + L-methionine + tRNA Met1 CAU AUG1 transcript D 16 D 17 D 20 Y 32 t6A 37 m5U 54 Y 55 CCA => AMP + diphosphate + Met1-tRNA(AUG1)  (mitochondrion)
   Genes: MSM1 [YGR171C]

2362. Ile_GAU_AUU relase mitochondrion (Ile_GAU_AUU_relase_mitochondrion)
   tRNA(AUU) => tRNA Ile GAU AUU transcript D 16 D 17 D 20 Y 32 t6A 37 m5U 54 Y 55 CCA  (mitochondrion)

2363. Gln_UUG_CAA relase mitochondrion (Gln_UUG_CAA_relase_mitochondrion)
   tRNA(CAA) => tRNA Gln UUG CAA transcript D 20 Y 38 m5U 54 Y 55 CCA  (mitochondrion)

2364. His_GUG_CAU_CAC relase mitochondrion (His_GUG_CAU_CAC_relase_mitochondrion)
   tRNA(CAC) => tRNA His GUG CAC transcript D 17 D 20 Y 27 Y 32 m1G 37 Y 38 m5U 54 Y 55 CCA  (mitochondrion)

2365. His_GUG_CAU relase mitochondrion (His_GUG_CAU_relase_mitochondrion)
   tRNA(CAU) => tRNA His GUG CAU transcript D 17 D 20 Y 27 Y 32 m1G 37 Y 38 m5U 54 Y 55 CCA  (mitochondrion)

2366. Pro_UGG_CCU relase mitochondrion (Pro_UGG_CCU_relase_mitochondrion)
   tRNA(CCU) => tRNA Pro UGG CCU transcript m2G 10 D 20 Y 31 m1G 37 m5U 54 Y 55 CCA  (mitochondrion)

2367. Pro UGG CCU loading (Pro_UGG_CCU_loading_mitochondrion)
   ATP + L-proline + tRNA Pro UGG CCU transcript m2G 10 D 20 Y 31 m1G 37 m5U 54 Y 55 CCA => AMP + diphosphate + Pro-tRNA(CCU)  (mitochondrion)

2368. Thr_UAG_CUU_CUC_CUA relase mitochondrion (Thr_UAG_CUU_CUC_CUA_relase_mitochondrion)
   tRNA(CUA) => tRNA Thr UAG CUA transcript D 16 D 20 m2G 10 Y 26 Y 31 m1G 37 Y 38 m5U 54 Y 55 CCA  (mitochondrion)

2369. Thr UAG CUU CUC CUA loading (Thr_UAG_CUU_CUC_CUA_loading_mitochondrion)
   ATP + L-threonine + tRNA Thr UAG CUA transcript D 16 D 20 m2G 10 Y 26 Y 31 m1G 37 Y 38 m5U 54 Y 55 CCA => AMP + diphosphate + Thr-tRNA(CUA)  (mitochondrion)
   Genes: MST1 [YKL194C]

2370. Thr_UAG_CUU relase mitochondrion (Thr_UAG_CUU_relase_mitochondrion)
   tRNA(CUU) => tRNA Thr UAG CUU transcript D 16 D 20 m2G 10 Y 26 Y 31 m1G 37 Y 38 m5U 54 Y 55 CCA  (mitochondrion)

2371. Thr UAG CUU loading (Thr_UAG_CUU_loading_mitochondrion)
   ATP + L-threonine + tRNA Thr UAG CUU transcript D 16 D 20 m2G 10 Y 26 Y 31 m1G 37 Y 38 m5U 54 Y 55 CCA => AMP + diphosphate + Thr-tRNA(CUU)  (mitochondrion)
   Genes: MST1 [YKL194C]

2372. Glu_UUC_GAA relase mitochondrion (Glu_UUC_GAA_relase_mitochondrion)
   tRNA(GAA) => tRNA Glu UUC GAA transcript D 20 Y 27 m5U 54 Y 55 CCA  (mitochondrion)

2373. Asp_GUC_GAU relase mitochondrion (Asp_GUC_GAU_relase_mitochondrion)
   tRNA(GAU) => tRNA Asp GUC GAU transcript D 20 CCA  (mitochondrion)

2374. Ala_UGC_GCU_GCC relase mitochondrion (Ala_UGC_GCU_GCC_relase_mitochondrion)
   tRNA(GCC) => tRNA Ala UGC GCC transcript m5U 54 Y 55 CCA  (mitochondrion)

2375. Ala_UGC_GCU_GCC_GCA_GCG relase mitochondrion (Ala_UGC_GCU_GCC_GCA_GCG_relase_mitochondrion)
   tRNA(GCG) => tRNA Ala UGC GCG transcript m5U 54 Y 55 CCA  (mitochondrion)

2376. Gly_UCC_GGU_GGC_GGA_GGG relase mitochondrion (Gly_UCC_GGU_GGC_GGA_GGG_relase_mitochondrion)
   tRNA(GGG) => tRNA Gly UCC GGG transcript D 17 D 20 m22G 26 Y 31 i6A 37 m5U 54 Y 55 CCA  (mitochondrion)

2377. Gly_UCC_GGU relase mitochondrion (Gly_UCC_GGU_relase_mitochondrion)
   tRNA(GGU) => tRNA Gly UCC GGU transcript D 17 D 20 m22G 26 Y 31 i6A 37 m5U 54 Y 55 CCA  (mitochondrion)

2378. Val_UAC_GUU_GUC_GUA relase mitochondrion (Val_UAC_GUU_GUC_GUA_relase_mitochondrion)
   tRNA(GUA) => tRNA Val UAC GUA transcript D 16 D 17 D 20 Y 31 m5U 54 Y 55 CCA  (mitochondrion)

2379. Val_UAC_GUU relase mitochondrion (Val_UAC_GUU_relase_mitochondrion)
   tRNA(GUU) => tRNA Val UAC GUU transcript D 16 D 17 D 20 Y 31 m5U 54 Y 55 CCA  (mitochondrion)

2380. Tyr_GUA_UAU relase mitochondrion (Tyr_GUA_UAU_relase_mitochondrion)
   tRNA(UAU) => tRNA Tyr GUA UAU transcript D 20 D 21 m2G 10 Y 31 i6A 37 m5U 54 Y 55 CCA  (mitochondrion)

2381. Ser_UGA_UCU_UCC_UCA relase mitochondrion (Ser_UGA_UCU_UCC_UCA_relase_mitochondrion)
   tRNA(UCA) => tRNA Ser UGA UCA transcript D 16 D 20 m2G 10 Y 28 Y 32 m1G 37 Y 39 m5U 54 Y 55 CCA  (mitochondrion)

2382. Ser_UGA_UCU relase mitochondrion (Ser_UGA_UCU_relase_mitochondrion)
   tRNA(UCU) => tRNA Ser UGA UCU transcript D 16 D 20 m2G 10 Y 28 Y 32 m1G 37 Y 39 m5U 54 Y 55 CCA  (mitochondrion)

2383. Trp_UCA_UGA relase mitochondrion (Trp_UCA_UGA_relase_mitochondrion)
   tRNA(UGA) => tRNA Trp UCA UGA transcript D 16 D 20 Y 31 cmnm5U 34 Y 38 m5U 54 Y 55 CCA  (mitochondrion)

2384. Cys_GCA_UGU relase mitochondrion (Cys_GCA_UGU_relase_mitochondrion)
   tRNA(UGU) => tRNA Cys GCA UGU transcript D 20 i6A 37 Y 38 m5U 54 Y 55 CCA  (mitochondrion)

2385. Leu_UAA_UUA relase mitochondrion (Leu_UAA_UUA_relase_mitochondrion)
   tRNA(UUA) => tRNA Leu UAA UUA transcript D 16 D 20 m22G 26 Y 31 cmnm5U 34 m1G 37 Y 38 m5U 54 Y 55 CCA  (mitochondrion)

2386. Phe_GAA_UUU relase mitochondrion (Phe_GAA_UUU_relase_mitochondrion)
   tRNA(UUU) => tRNA Phe GAA UUU transcript D 16 D 20 m22G 26 Y 31 m1G 37 Y 38 Y 55 CCA  (mitochondrion)

2387. Phe GAA UUU loading (Phe_GAA_UUU_loading_mitochondrion)
   ATP + L-phenylalanine + tRNA Phe GAA UUU transcript D 16 D 20 m22G 26 Y 31 m1G 37 Y 38 Y 55 CCA => AMP + diphosphate + Phe-tRNA(UUU)  (mitochondrion)
   Genes: MSF1 [YPR047W]

2388. Lys_UUU_AAA_AAG relase mitochondrion (Lys_UUU_AAA_AAG_relase_mitochondrion)
   tRNA(AAG) => tRNA Lys UUU AAG transcript D 16 D 20 Y 27 Y 31 t6A 37 m5U 54 Y 55 CCA  (mitochondrion)

2389. Lys UUU AAA AAG loading (Lys_UUU_AAA_AAG_loading_mitochondrion)
   ATP + L-lysine + tRNA Lys UUU AAG transcript D 16 D 20 Y 27 Y 31 t6A 37 m5U 54 Y 55 CCA => AMP + diphosphate + Lys-tRNA(AAG)  (mitochondrion)
   Genes: MSK1 [YNL073W]

2390. Pro_UGG_CCU_CCC relase mitochondrion (Pro_UGG_CCU_CCC_relase_mitochondrion)
   tRNA(CCC) => tRNA Pro UGG CCC transcript m2G 10 D 20 Y 31 m1G 37 m5U 54 Y 55 CCA  (mitochondrion)

2391. Pro UGG CCU CCC loading (Pro_UGG_CCU_CCC_loading_mitochondrion)
   ATP + L-proline + tRNA Pro UGG CCC transcript m2G 10 D 20 Y 31 m1G 37 m5U 54 Y 55 CCA => AMP + diphosphate + Pro-tRNA(CCC)  (mitochondrion)

2392. Pro_UGG_CCU_CCC_CCA_CCG relase mitochondrion (Pro_UGG_CCU_CCC_CCA_CCG_relase_mitochondrion)
   tRNA(CCG) => tRNA Pro UGG CCG transcript m2G 10 D 20 Y 31 m1G 37 m5U 54 Y 55 CCA  (mitochondrion)

2393. Pro UGG CCU CCC CCA CCG loading (Pro_UGG_CCU_CCC_CCA_CCG_loading_mitochondrion)
   ATP + L-proline + tRNA Pro UGG CCG transcript m2G 10 D 20 Y 31 m1G 37 m5U 54 Y 55 CCA => AMP + diphosphate + Pro-tRNA(CCG)  (mitochondrion)

2394. Arg_ACG_CGU_CGC_CGA_CGG relase mitochondrion (Arg_ACG_CGU_CGC_CGA_CGG_relase_mitochondrion)
   tRNA(CGG) => tRNA Arg ACG CGG transcript D 16 D 20 Y 27 Y 38 m5U 54 Y 55 CCA  (mitochondrion)

2395. Arg_ACG_CGU relase mitochondrion (Arg_ACG_CGU_relase_mitochondrion)
   tRNA(CGU) => tRNA Arg ACG CGU transcript D 16 D 20 Y 27 Y 38 m5U 54 Y 55 CCA  (mitochondrion)

2396. Gly_UCC_GGU_GGC relase mitochondrion (Gly_UCC_GGU_GGC_relase_mitochondrion)
   tRNA(GGC) => tRNA Gly UCC GGC transcript D 17 D 20 m22G 26 Y 31 i6A 37 m5U 54 Y 55 CCA  (mitochondrion)

2397. Pro_UGG_CCU_CCC_CCA relase mitochondrion (Pro_UGG_CCU_CCC_CCA_relase_mitochondrion)
   tRNA(CCA) => tRNA Pro UGG CCA transcript m2G 10 D 20 Y 31 m1G 37 m5U 54 Y 55 CCA  (mitochondrion)

2398. Pro UGG CCU CCC CCA loading (Pro_UGG_CCU_CCC_CCA_loading_mitochondrion)
   ATP + L-proline + tRNA Pro UGG CCA transcript m2G 10 D 20 Y 31 m1G 37 m5U 54 Y 55 CCA => AMP + diphosphate + Pro-tRNA(CCA)  (mitochondrion)

2399. Ala_UGC_GCU_GCC_GCA relase mitochondrion (Ala_UGC_GCU_GCC_GCA_relase_mitochondrion)
   tRNA(GCA) => tRNA Ala UGC GCA transcript m5U 54 Y 55 CCA  (mitochondrion)

2400. Ala_UGC_GCU relase mitochondrion (Ala_UGC_GCU_relase_mitochondrion)
   tRNA(GCU) => tRNA Ala UGC GCU transcript m5U 54 Y 55 CCA  (mitochondrion)

2401. Gly_UCC_GGU_GGC_GGA relase mitochondrion (Gly_UCC_GGU_GGC_GGA_relase_mitochondrion)
   tRNA(GGA) => tRNA Gly UCC GGA transcript D 17 D 20 m22G 26 Y 31 i6A 37 m5U 54 Y 55 CCA  (mitochondrion)

2402. Val_UAC_GUU_GUC relase mitochondrion (Val_UAC_GUU_GUC_relase_mitochondrion)
   tRNA(GUC) => tRNA Val UAC GUC transcript D 16 D 17 D 20 Y 31 m5U 54 Y 55 CCA  (mitochondrion)

2403. Tyr_GUA_UAU_UAC relase mitochondrion (Tyr_GUA_UAU_UAC_relase_mitochondrion)
   tRNA(UAC) => tRNA Tyr GUA UAC transcript D 20 D 21 m2G 10 Y 31 i6A 37 m5U 54 Y 55 CCA  (mitochondrion)

2404. Phe_GAA_UUU_UUC relase mitochondrion (Phe_GAA_UUU_UUC_relase_mitochondrion)
   tRNA(UUC) => tRNA Phe GAA UUC transcript D 16 D 20 m22G 26 Y 31 m1G 37 Y 38 Y 55 CCA  (mitochondrion)

2405. Phe GAA UUU UUC loading (Phe_GAA_UUU_UUC_loading_mitochondrion)
   ATP + L-phenylalanine + tRNA Phe GAA UUC transcript D 16 D 20 m22G 26 Y 31 m1G 37 Y 38 Y 55 CCA => AMP + diphosphate + Phe-tRNA(UUC)  (mitochondrion)
   Genes: MSF1 [YPR047W]

2406. Q0275 folding into mitochondrion (Q0275_folding_mitochondrion)
   Q0275_peptide => Q0275_folding  (mitochondrion)

2407. Q0275 Misfolding (Q0275_misfolding_mitochondrion)
   Q0275_folding => Q0275_misfolding  (mitochondrion)

2408. Q0275 refolding (Q0275_refolding_mitochondrion)
   Q0275_misfolding => Q0275_folding  (mitochondrion)

2409. Q0045_Q0250_Q0275_YDL067C_YEL039C_YGL187C_YGL191W_YHR051W_YLR038C_YLR395C_YMR256C_YNL052W complex formation from its foldings (Q0045_Q0250_Q0275_YDL067C_YEL039C_YGL187C_YGL191W_YHR051W_YLR038C_YLR395C_YMR256C_YNL052W_complex_formation_mitochondrion)
   YEL039C_folding + Q0045_folding + Q0250_folding + Q0275_folding + YDL067C_folding + YGL187C_folding + YGL191W_folding + YHR051W_folding + YLR038C_folding + YLR395C_folding + YMR256C_folding + YNL052W_folding => Q0045 Q0250 Q0275 YDL067C YEL039C YGL187C YGL191W YHR051W YLR038C YLR395C YMR256C YNL052W complex  (mitochondrion)

2410. Q0045_Q0250_Q0275_YDL067C_YEL039C_YGL187C_YGL191W_YHR051W_YLR038C_YLR395C_YMR256C_YNL052W complex degradation_mitochondrion (Q0045_Q0250_Q0275_YDL067C_YEL039C_YGL187C_YGL191W_YHR051W_YLR038C_YLR395C_YMR256C_YNL052W_complex_degradation_mitochondrion)
   Q0045 Q0250 Q0275 YDL067C YEL039C YGL187C YGL191W YHR051W YLR038C YLR395C YMR256C YNL052W complex => YEL039C_subunit + Q0045_subunit + Q0250_subunit + Q0275_subunit + YDL067C_subunit + YGL187C_subunit + YGL191W_subunit + YHR051W_subunit + YLR038C_subunit + YLR395C_subunit + YMR256C_subunit + YNL052W_subunit  (mitochondrion)

2411. degradation of Q0250 Peptide (Q0250_subunit_degradation)
   Q0250_subunit => 16 L-glutamate + 12 L-glycine + 5 L-arginine + 8 L-asparagine + 14 L-aspartate + 13 L-serine + 5 L-histidine + 29 L-isoleucine + 15 L-alanine + 16 L-threonine + 29 L-leucine + 8 L-lysine + 5 L-methionine + 12 L-phenylalanine + 13 L-proline + 14 L-tyrosine + 19 L-valine + 4 L-cysteine + 9 L-glutamine  (mitochondrion)
   Genes: MitoDegradome

2412. Thr UGU ACU ACC loading (Thr_UGU_ACU_ACC_loading_mitochondrion)
   ATP + L-threonine + tRNA Thr UGU ACC transcript D 16 D 17 D 20 Y 31 t6A 37 Y 39 m5U 54 Y 55 CCA => AMP + diphosphate + Thr-tRNA(ACC)  (mitochondrion)
   Genes: MST1 [YKL194C]

2413. Thr UGU ACU ACC ACA ACG loading (Thr_UGU_ACU_ACC_ACA_ACG_loading_mitochondrion)
   ATP + L-threonine + tRNA Thr UGU ACG transcript D 16 D 17 D 20 Y 31 t6A 37 Y 39 m5U 54 Y 55 CCA => AMP + diphosphate + Thr-tRNA(ACG)  (mitochondrion)
   Genes: MST1 [YKL194C]

2414. Thr UAG CUU CUC loading (Thr_UAG_CUU_CUC_loading_mitochondrion)
   ATP + L-threonine + tRNA Thr UAG CUC transcript D 16 D 20 m2G 10 Y 26 Y 31 m1G 37 Y 38 m5U 54 Y 55 CCA => AMP + diphosphate + Thr-tRNA(CUC)  (mitochondrion)
   Genes: MST1 [YKL194C]

2415. Thr UAG CUU CUC CUA CUG loading (Thr_UAG_CUU_CUC_CUA_CUG_loading_mitochondrion)
   ATP + L-threonine + tRNA Thr UAG CUG transcript D 16 D 20 m2G 10 Y 26 Y 31 m1G 37 Y 38 m5U 54 Y 55 CCA => AMP + diphosphate + Thr-tRNA(CUG)  (mitochondrion)
   Genes: MST1 [YKL194C]

2416. r_0702_forward
   ATP + L-leucine + tRNA(Leu), mitchondrial => AMP + diphosphate + Leu-tRNA(Leu)  (mitochondrion)
   Genes: NAM2 [YLR382C]

2417. r_0712_forward
   ATP + L-lysine + tRNA(Lys), mitchondrial => AMP + diphosphate + Lys-tRNA(Lys)  (mitochondrion)
   Genes: MSK1 [YNL073W]

2418. r_0730_forward
   ATP + L-methionine + tRNA(Met), mitchondrial => AMP + diphosphate + Met-tRNA(Met)  (mitochondrion)
   Genes: MSM1 [YGR171C]

2419. r_0728_forward
   10-formyl-THF + Met-tRNA(Met) => H+ + THF + fMet-tRNA(fMet)  (mitochondrion)
   Genes: FMT1 [YBL013W]

2420. r_0853_forward
   ATP + L-phenylalanine + tRNA(Phe), mitchondrial => AMP + diphosphate + Phe-tRNA(Phe)  (mitochondrion)
   Genes: MSF1 [YPR047W]

2421. r_0940_forward
   FAD + L-proline => 1-pyrroline-5-carboxylate + FADH2  (mitochondrion)
   Genes: PUT1 [YLR142W]

2422. degradation of Q0275 Peptide (Q0275_subunit_degradation)
   Q0275_subunit => 7 L-glutamate + 19 L-glycine + 7 L-arginine + 9 L-asparagine + 5 L-aspartate + 16 L-serine + 15 L-histidine + 19 L-isoleucine + 22 L-alanine + 17 L-threonine + 39 L-leucine + 2 L-lysine + 12 L-methionine + 16 L-phenylalanine + 9 L-proline + 15 L-tyrosine + 25 L-valine + 2 L-cysteine + 4 L-glutamine  (mitochondrion)
   Genes: MitoDegradome

2423. Q0045_Q0250_Q0275_YDL067C_YGL187C_YGL191W_YHR051W_YIL111W_YJR048W_YLR038C_YLR395C_YMR256C complex formation from its foldings (Q0045_Q0250_Q0275_YDL067C_YGL187C_YGL191W_YHR051W_YIL111W_YJR048W_YLR038C_YLR395C_YMR256C_complex_formation_mitochondrion)
   YJR048W_folding + Q0045_folding + Q0250_folding + Q0275_folding + YDL067C_folding + YGL187C_folding + YGL191W_folding + YHR051W_folding + YIL111W_folding + YLR038C_folding + YLR395C_folding + YMR256C_folding => Q0045 Q0250 Q0275 YDL067C YGL187C YGL191W YHR051W YIL111W YJR048W YLR038C YLR395C YMR256C complex  (mitochondrion)

2424. Q0045_Q0250_Q0275_YDL067C_YGL187C_YGL191W_YHR051W_YIL111W_YJR048W_YLR038C_YLR395C_YMR256C complex degradation_mitochondrion (Q0045_Q0250_Q0275_YDL067C_YGL187C_YGL191W_YHR051W_YIL111W_YJR048W_YLR038C_YLR395C_YMR256C_complex_degradation_mitochondrion)
   Q0045 Q0250 Q0275 YDL067C YGL187C YGL191W YHR051W YIL111W YJR048W YLR038C YLR395C YMR256C complex => YJR048W_subunit + Q0045_subunit + Q0250_subunit + Q0275_subunit + YDL067C_subunit + YGL187C_subunit + YGL191W_subunit + YHR051W_subunit + YIL111W_subunit + YLR038C_subunit + YLR395C_subunit + YMR256C_subunit  (mitochondrion)

2425. Q0045_Q0250_Q0275_YDL067C_YGL187C_YGL191W_YHR051W_YJR048W_YLR038C_YLR395C_YMR256C_YNL052W complex formation from its foldings (Q0045_Q0250_Q0275_YDL067C_YGL187C_YGL191W_YHR051W_YJR048W_YLR038C_YLR395C_YMR256C_YNL052W_complex_formation_mitochondrion)
   YJR048W_folding + Q0045_folding + Q0250_folding + Q0275_folding + YDL067C_folding + YGL187C_folding + YGL191W_folding + YHR051W_folding + YLR038C_folding + YLR395C_folding + YMR256C_folding + YNL052W_folding => Q0045 Q0250 Q0275 YDL067C YGL187C YGL191W YHR051W YJR048W YLR038C YLR395C YMR256C YNL052W complex  (mitochondrion)

2426. Q0045_Q0250_Q0275_YDL067C_YGL187C_YGL191W_YHR051W_YJR048W_YLR038C_YLR395C_YMR256C_YNL052W complex degradation_mitochondrion (Q0045_Q0250_Q0275_YDL067C_YGL187C_YGL191W_YHR051W_YJR048W_YLR038C_YLR395C_YMR256C_YNL052W_complex_degradation_mitochondrion)
   Q0045 Q0250 Q0275 YDL067C YGL187C YGL191W YHR051W YJR048W YLR038C YLR395C YMR256C YNL052W complex => YJR048W_subunit + Q0045_subunit + Q0250_subunit + Q0275_subunit + YDL067C_subunit + YGL187C_subunit + YGL191W_subunit + YHR051W_subunit + YLR038C_subunit + YLR395C_subunit + YMR256C_subunit + YNL052W_subunit  (mitochondrion)

2427. Q0275 Misfolding (Q0275_degradation_misfolding_mitochondrion)
   Q0275_misfolding => Q0275_subunit  (mitochondrion)

2428. Thr_UGU_ACU_ACC relase mitochondrion (Thr_UGU_ACU_ACC_relase_mitochondrion)
   tRNA(ACC) => tRNA Thr UGU ACC transcript D 16 D 17 D 20 Y 31 t6A 37 Y 39 m5U 54 Y 55 CCA  (mitochondrion)

2429. Gln_UUG_CAA_CAG relase mitochondrion (Gln_UUG_CAA_CAG_relase_mitochondrion)
   tRNA(CAG) => tRNA Gln UUG CAG transcript D 20 Y 38 m5U 54 Y 55 CCA  (mitochondrion)

2430. Glu_UUC_GAA_GAG relase mitochondrion (Glu_UUC_GAA_GAG_relase_mitochondrion)
   tRNA(GAG) => tRNA Glu UUC GAG transcript D 20 Y 27 m5U 54 Y 55 CCA  (mitochondrion)

2431. Q0250 folding into mitochondrion (Q0250_folding_mitochondrion)
   Q0250_peptide => Q0250_folding  (mitochondrion)

2432. Q0250 Misfolding (Q0250_misfolding_mitochondrion)
   Q0250_folding => Q0250_misfolding  (mitochondrion)

2433. Q0250 refolding (Q0250_refolding_mitochondrion)
   Q0250_misfolding => Q0250_folding  (mitochondrion)

2434. Q0250 Misfolding (Q0250_degradation_misfolding_mitochondrion)
   Q0250_misfolding => Q0250_subunit  (mitochondrion)

2435. Leu_UAA_UUA_UUG relase mitochondrion (Leu_UAA_UUA_UUG_relase_mitochondrion)
   tRNA(UUG) => tRNA Leu UAA UUG transcript D 16 D 20 m22G 26 Y 31 cmnm5U 34 m1G 37 Y 38 m5U 54 Y 55 CCA  (mitochondrion)

2436. Asp_GUC_GAU_GAC relase mitochondrion (Asp_GUC_GAU_GAC_relase_mitochondrion)
   tRNA(GAC) => tRNA Asp GUC GAC transcript D 20 CCA  (mitochondrion)

2437. Q0130 folding into mitochondrion (Q0130_folding_mitochondrion)
   Q0130_peptide => Q0130_folding  (mitochondrion)

2438. Q0130 Misfolding (Q0130_misfolding_mitochondrion)
   Q0130_folding => Q0130_misfolding  (mitochondrion)

2439. Q0130 refolding (Q0130_refolding_mitochondrion)
   Q0130_misfolding => Q0130_folding  (mitochondrion)

2440. Q0080_Q0085_Q0130_YBL099W_YBR039W_YDL004W_YDR298C_YDR322C-A_YDR377W_YJR121W_YKL016C_YLR295C_YML081C-A_YPL078C_YPL271W complex formation from its foldings (Q0080_Q0085_Q0130_YBL099W_YBR039W_YDL004W_YDR298C_YDR322CA_YDR377W_YJR121W_YKL016C_YLR295C_YML081CA_YPL078C_YPL271W_complex_formation_mitochondrion)
   Q0080_folding + Q0085_folding + 10 Q0130_folding + 3 YBL099W_folding + YBR039W_folding + YDL004W_folding + YDR298C_folding + YDR322C-A_folding + YDR377W_folding + 3 YJR121W_folding + YKL016C_folding + YLR295C_folding + YML081C-A_folding + YPL078C_folding + YPL271W_folding => Q0080 Q0085 Q0130 YBL099W YBR039W YDL004W YDR298C YDR322C-A YDR377W YJR121W YKL016C YLR295C YML081C-A YPL078C YPL271W complex  (mitochondrion)

2441. Q0080_Q0085_Q0130_YBL099W_YBR039W_YDL004W_YDR298C_YDR322C-A_YDR377W_YJR121W_YKL016C_YLR295C_YML081C-A_YPL078C_YPL271W complex degradation_mitochondrion (Q0080_Q0085_Q0130_YBL099W_YBR039W_YDL004W_YDR298C_YDR322CA_YDR377W_YJR121W_YKL016C_YLR295C_YML081CA_YPL078C_YPL271W_complex_degradation_mitochondrion)
   Q0080 Q0085 Q0130 YBL099W YBR039W YDL004W YDR298C YDR322C-A YDR377W YJR121W YKL016C YLR295C YML081C-A YPL078C YPL271W complex => Q0080_subunit + Q0085_subunit + 10 Q0130_subunit + 3 YBL099W_subunit + YBR039W_subunit + YDL004W_subunit + YDR298C_subunit + YDR322C-A_subunit + YDR377W_subunit + 3 YJR121W_subunit + YKL016C_subunit + YLR295C_subunit + YML081C-A_subunit + YPL078C_subunit + YPL271W_subunit  (mitochondrion)

2442. degradation of Q0080 Peptide (Q0080_subunit_degradation)
   Q0080_subunit => L-glycine + 2 L-arginine + L-asparagine + 3 L-serine + 4 L-isoleucine + L-threonine + 13 L-leucine + L-lysine + 4 L-methionine + 7 L-phenylalanine + 3 L-proline + 3 L-tyrosine + 2 L-valine + 3 L-glutamine  (mitochondrion)
   Genes: MitoDegradome

2443. degradation of Q0085 Peptide (Q0085_subunit_degradation)
   Q0085_subunit => 4 L-glutamate + 17 L-glycine + 4 L-arginine + 14 L-asparagine + 4 L-aspartate + 18 L-serine + 4 L-histidine + 35 L-isoleucine + 15 L-alanine + 14 L-threonine + 50 L-leucine + 5 L-lysine + 10 L-methionine + 22 L-phenylalanine + 8 L-proline + L-tryptophan + 11 L-tyrosine + 13 L-valine + L-cysteine + 5 L-glutamine  (mitochondrion)
   Genes: MitoDegradome

2444. r_1058_forward
   ATP + L-tryptophan + tRNA(Trp), mitchondrial => AMP + diphosphate + Trp-tRNA(Trp)  (mitochondrion)
   Genes: MSW1 [YDR268W]

2445. degradation of Q0130 Peptide (Q0130_subunit_degradation)
   Q0130_subunit => L-glutamate + 10 L-glycine + L-arginine + 2 L-asparagine + L-aspartate + 5 L-serine + 9 L-isoleucine + 10 L-alanine + 2 L-threonine + 13 L-leucine + 2 L-lysine + 3 L-methionine + 6 L-phenylalanine + 2 L-proline + L-tyrosine + 6 L-valine + L-cysteine + L-glutamine  (mitochondrion)
   Genes: MitoDegradome

2446. Q0080_Q0085_Q0130_YBL099W_YBR039W_YDL004W_YDR298C_YDR377W_YJR121W_YKL016C_YLR295C_YML081C-A_YPL078C_YPL271W_YPR020W complex formation from its foldings (Q0080_Q0085_Q0130_YBL099W_YBR039W_YDL004W_YDR298C_YDR377W_YJR121W_YKL016C_YLR295C_YML081CA_YPL078C_YPL271W_YPR020W_complex_formation_mitochondrion)
   Q0080_folding + Q0085_folding + 10 Q0130_folding + 3 YBL099W_folding + YBR039W_folding + YDL004W_folding + YDR298C_folding + YDR377W_folding + 3 YJR121W_folding + YKL016C_folding + YLR295C_folding + YML081C-A_folding + YPL078C_folding + YPL271W_folding + YPR020W_folding => Q0080 Q0085 Q0130 YBL099W YBR039W YDL004W YDR298C YDR377W YJR121W YKL016C YLR295C YML081C-A YPL078C YPL271W YPR020W complex  (mitochondrion)

2447. Q0080_Q0085_Q0130_YBL099W_YBR039W_YDL004W_YDR298C_YDR377W_YJR121W_YKL016C_YLR295C_YML081C-A_YPL078C_YPL271W_YPR020W complex degradation_mitochondrion (Q0080_Q0085_Q0130_YBL099W_YBR039W_YDL004W_YDR298C_YDR377W_YJR121W_YKL016C_YLR295C_YML081CA_YPL078C_YPL271W_YPR020W_complex_degradation_mitochondrion)
   Q0080 Q0085 Q0130 YBL099W YBR039W YDL004W YDR298C YDR377W YJR121W YKL016C YLR295C YML081C-A YPL078C YPL271W YPR020W complex => Q0080_subunit + Q0085_subunit + 10 Q0130_subunit + 3 YBL099W_subunit + YBR039W_subunit + YDL004W_subunit + YDR298C_subunit + YDR377W_subunit + 3 YJR121W_subunit + YKL016C_subunit + YLR295C_subunit + YML081C-A_subunit + YPL078C_subunit + YPL271W_subunit + YPR020W_subunit  (mitochondrion)

2448. Q0130 Misfolding (Q0130_degradation_misfolding_mitochondrion)
   Q0130_misfolding => Q0130_subunit  (mitochondrion)